starch biosynthesis in Streptococcus sp. M143
Subsystem of Generated by homology with MetaCyc database (JunGeng/Microbiota-D3), a genome-scale metabolic model of Streptococcus sp. M143. It holds 3 reactions and 3 genes.

reaction | equation | compartment | EC | gene rule | PMID
GLUC1PADENYLTRANS-RXN: ADP-glucose pyrophosphorylase;glucose 1-phosphate adenylyltransferase;glucose-1-phosphate adenylyltransferase | ATP + alpha-D-glucopyranose 1-phosphate + H+ → ADP-alpha-D-glucose + diphosphate | system | 2.7.7.27 | WP_000787256.1 | -
PHOSPHOGLUCMUT-RXN: phosphoglucomutase;alpha-phosphoglucomutase | alpha-D-glucopyranose 1-phosphate ⇌ D-glucose-6-phosphate | system | 5.4.2.2 | WP_000222124.1 | -
PGLUCISOM-RXN: phosphohexose isomerase;phosphoglucose isomerase;glucose-6-phosphate isomerase;Glucose-6-phosphate isomerase;glucose 6-phosphate isomerase | D-glucose-6-phosphate ⇌ beta-D-fructofuranose 6-phosphate | system | 5.3.1.9 | WP_000018244.1 | -